One subsystem of AGORA2 Blautia gnavus ERR1203926, a genome-scale metabolic model of Blautia gnavus ERR1203926, version 2.01: 15 reactions and 10 genes.

1. L-aspartate oxidase, EC 1.4.3.16
   L-aspartate + Water + O2 → Hydrogen peroxide + Ammonium + Oxaloacetate  (cytosol)
   Genes: ERR1203926.contigs.RAST.CDS.1487

2. L-aspartate oxidase, EC 1.4.3.16
   L-aspartate + Fumarate → proton + Iminoaspartate + Succinate  (cytosol)

3. quinolinate synthase, EC 4.1.99.-
   Dihydroxyacetone phosphate + Iminoaspartate → 2 Water + hydrogenphosphate + quinolinate(2-)  (cytosol)
   Genes: ERR1203926.contigs.RAST.CDS.1486

4. Nicotinate-Nucleotide Diphosphorylase (Carboxylating), EC 2.4.2.19
   2 proton + 5-Phospho-alpha-D-ribose 1-diphosphate + quinolinate(2-) → Carbon dioxide + Nicotinate D-ribonucleotide + Diphosphate  (cytosol)
   Genes: ERR1203926.contigs.RAST.CDS.1488

5. Nicotinate-Nucleotide Adenylyltransferase, EC 2.7.7.1, 2.7.7.18
   ATP + proton + Nicotinate D-ribonucleotide → Deamino-NAD+ + Diphosphate  (cytosol)
   Genes: ERR1203926.contigs.RAST.CDS.3083

6. NAD synthase (nh3), EC 6.3.1.5, 6.3.5.1
   ATP + Deamino-NAD+ + Ammonium → AMP + proton + Nicotinamide adenine dinucleotide + Diphosphate  (cytosol)
   Genes: ERR1203926.contigs.RAST.CDS.2022

7. NAD Synthase (Glutamine-Hydrolysing), EC 6.3.5.1
   ATP + Deamino-NAD+ + L-glutamine + Water → AMP + L-glutamate + proton + Nicotinamide adenine dinucleotide + Diphosphate  (cytosol)
   Genes: ERR1203926.contigs.RAST.CDS.2022

8. Nicotinate-nucleotide dimethylbenzimidazole phosphoribosyltransferase, EC 2.4.2.21
   5,6-Dimethylbenzimidazole + Nicotinate D-ribonucleotide → N1-(5-Phospho-alpha-D-ribosyl)-5,6-dimethylbenzimidazole + proton + Nicotinate  (cytosol)
   Genes: ERR1203926.contigs.RAST.CDS.2915

9. NAPRTase, EC 2.4.2.11
   proton + Nicotinate + 5-Phospho-alpha-D-ribose 1-diphosphate → Nicotinate D-ribonucleotide + Diphosphate  (cytosol)
   Genes: ERR1203926.contigs.RAST.CDS.1968

10. nucleotide phosphatase, EC 2.4.2.1
   proton + Nicotinate + alpha-D-Ribose 1-phosphate ⇌ Nicotinate D-ribonucleoside + hydrogenphosphate  (cytosol)
   Genes: ERR1203926.contigs.RAST.CDS.1873

11. L-aspartate oxidase, EC 1.4.3.16
   L-aspartate + O2 → Hydrogen peroxide + proton + Iminoaspartate  (cytosol)
   Genes: ERR1203926.contigs.RAST.CDS.1487

12. NAD Kinase, EC 2.7.1.23
   ATP + Nicotinamide adenine dinucleotide → ADP + proton + Nicotinamide adenine dinucleotide phosphate  (cytosol)
   Genes: ERR1203926.contigs.RAST.CDS.554

13. NAD kinase (dTTP), EC 2.7.1.23
   dTTP + Nicotinamide adenine dinucleotide → dTDP + proton + Nicotinamide adenine dinucleotide phosphate  (cytosol)
   Genes: ERR1203926.contigs.RAST.CDS.554

14. Purine-Nucleoside Phosphorylase, EC 2.4.2.-, 2.4.2.1
   hydrogenphosphate + N-Ribosylnicotinamide ⇌ proton + Nicotinamide + alpha-D-Ribose 1-phosphate  (cytosol)
   Genes: ERR1203926.contigs.RAST.CDS.1873

15. nicotinamidase, EC 3.5.1.19
   Water + Nicotinamide → Nicotinate + Ammonium  (cytosol)
   Genes: ERR1203926.contigs.RAST.CDS.2177

Genes: ERR1203926.contigs.RAST.CDS.1487, ERR1203926.contigs.RAST.CDS.554, ERR1203926.contigs.RAST.CDS.2022, ERR1203926.contigs.RAST.CDS.1968, ERR1203926.contigs.RAST.CDS.2177, ERR1203926.contigs.RAST.CDS.3083, ERR1203926.contigs.RAST.CDS.2915, ERR1203926.contigs.RAST.CDS.1488, ERR1203926.contigs.RAST.CDS.1873, ERR1203926.contigs.RAST.CDS.1486

Subsystem: NAD metabolism